EMBL GEMs Curtobacterium flaccumfaciens UCD AKU: Glycolysis / Gluconeogenesis
Organism: Curtobacterium flaccumfaciens UCD AKU
18 reactions and 28 genes.
The model file names no subsystems; reactions are grouped by the subsystem or pathway that their identifiers have in BiGG, VMH, KEGG or MetaCyc, so a group may be only a fragment of its pathway.

1. Alcohol dehydrogenase (ethanol, NADP), EC 1.1.1.1, 1.1.1.184, 1.1.1.2
   Ethanol + Nicotinamide adenine dinucleotide phosphate <=> Acetaldehyde + H+ + Nicotinamide adenine dinucleotide phosphate - reduced  (cytosol)
   Genes: WP_017887523.1

2. Enolase, EC 4.2.1.11
   D-Glycerate 2-phosphate <=> H2O + Phosphoenolpyruvate  (cytosol)
   Genes: WP_017886749.1

3. Pyruvate kinase, EC 2.7.1.40
   ADP + H+ + Phosphoenolpyruvate => ATP + Pyruvate  (cytosol)
   Genes: WP_017886709.1 or pyk [WP_017887208_1]

4. Fructose-bisphosphate aldolase, EC 4.1.2.13
   D-Fructose 1,6-bisphosphate <=> Dihydroxyacetone phosphate + Glyceraldehyde 3-phosphate  (cytosol)
   Genes: WP_017886723.1 or WP_040419929.1

5. Triose-phosphate isomerase, EC 5.3.1.1
   Dihydroxyacetone phosphate <=> Glyceraldehyde 3-phosphate  (cytosol)
   Genes: WP_017885794.1 or WP_017887254.1 or WP_017887780.1 or WP_031259782.1

6. Glyceraldehyde-3-phosphate dehydrogenase, EC 1.2.1.59
   Glyceraldehyde 3-phosphate + Nicotinamide adenine dinucleotide + Phosphate <=> 3-Phospho-D-glyceroyl phosphate + H+ + Nicotinamide adenine dinucleotide - reduced  (cytosol)
   Genes: WP_017887253.1

7. Phosphoglycerate kinase, EC 2.7.2.3
   3-Phospho-D-glycerate + ATP <=> 3-Phospho-D-glyceroyl phosphate + ADP  (cytosol)
   Genes: WP_017887254.1

8. Fructose-bisphosphatase, EC 3.1.3.11
   D-Fructose 1,6-bisphosphate + H2O => D-Fructose 6-phosphate + Phosphate  (cytosol)
   Genes: glpX [WP_017886722_1] or WP_081612339.1

9. Glucose 6 phosphate isomerase, EC 5.3.1.9
   Beta D glucose 6 phosphate <=> D-Fructose 6-phosphate  (cytosol)
   Genes: WP_017887261.1

10. Glucose-6-phosphate isomerase, EC 5.3.1.9
   D-Glucose 6-phosphate <=> D-Fructose 6-phosphate  (cytosol)
   Genes: WP_017885418.1 or WP_017887261.1

11. Glycine-cleavage complex, EC 1.8.1.4
   Nicotinamide adenine dinucleotide + Dihydrolipolprotein => H+ + Nicotinamide adenine dinucleotide - reduced + Lipoylprotein  (cytosol)
   Genes: WP_017886086.1

12. Hexokinase (D-glucose:ATP), EC 2.7.1.2
   ATP + D-Glucose => ADP + D-Glucose 6-phosphate + H+  (cytosol)
   Genes: NY057_RS07365 [WP_017886608_1] or WP_017887346.1 or WP_017887594.1 or WP_017888642.1

13. Phosphoglycerate mutase, EC 5.4.2.12
   D-Glycerate 2-phosphate <=> 3-Phospho-D-glycerate  (cytosol)
   Genes: WP_017888072.1 or WP_017888308.1 or WP_017888461.1 or WP_081612221.1

14. 1,4-alpha-glucan branching enzyme (glycogen -> bglycogen), EC 2.4.1.18
   Glycogen => Branching glycogen  (cytosol)
   Genes: WP_017888231.1

15. Glycogen debranching enzyme (bglycogen -> glycogen), EC 2.4.1.18
   Branching glycogen => Glycogen  (cytosol)
   Genes: WP_017886064.1

16. Glycogen phosphorylase
   Glycogen + Phosphate => D-Glucose 1-phosphate  (cytosol)
   Genes: WP_017888231.1

17. Glucose-1-phosphate adenylyltransferase, EC 2.7.7.27
   ATP + D-Glucose 1-phosphate + H+ => ADPglucose + Diphosphate  (cytosol)
   Genes: WP_017887987.1 or WP_031259790.1

18. Glycogen synthase (ADPGlc), EC 2.4.1.21
   ADPglucose => ADP + Glycogen + H+  (cytosol)